Aminobenzoate degradation in Faecalimonas umbilicata
Subsystem of 1912855.5 (emmamglass/ProbioticsAndWomensHealth), a genome-scale metabolic model of Faecalimonas umbilicata. It holds 3 reactions and 6 genes.
The model file names no subsystems; reactions are grouped by the subsystem or pathway that their identifiers have in BiGG, VMH, KEGG or MetaCyc, so a group may be only a fragment of its pathway.
Gene identifiers with a prefix, such as cwo:Cwoe_0945, appear to be sequence matches in KEGG and can belong to other species.

reaction | equation | compartment | EC | gene rule | PMID
4-nitrophenol,NADH:oxygen oxidoreductase (2-hydroxylating) | PNP + NADH + O2 + H+ <-> 4-Nitrocatechol + H2O + NAD | cytosol | 1.14.13.29 | cwo:Cwoe_0945 | -
vanillin:NAD oxidoreductase | Vanillin + H2O + NAD <-> Vanillate + NADH + 2 H+ | cytosol | 1.2.1.67 | phr:C6569_00880 or pstg:E8M01_18255 | -
Acylamide aminohydrolase | Benzamide + H2O -> NH3 + Benzoate | cytosol | 3.5.1.4 | lagg:B0E33_10030 or vei:Veis_0353 or fbt:D770_25305 | -